One subsystem of azospira_genomic (mishakula-group/community_sampling), a genome-scale metabolic model of an organism or community that the file does not name: 13 reactions and 5 genes.
The model file names no subsystems; reactions are grouped by the subsystem or pathway that their identifiers have in BiGG, VMH, KEGG or MetaCyc, so a group may be only a fragment of its pathway.

reaction | equation | compartment | EC | gene rule | PMID
(S)-malate:NAD+ oxidoreductase | NAD0 [oryzae_c] + L-Malate0 [oryzae_c] + 0.01 oryzae_MDH_oryzae_c upper bound [fraction_reaction] ⇌ H+0 [oryzae_c] + NADH0 [oryzae_c] + Oxaloacetate0 [oryzae_c] + 0.01 oryzae_MDH_oryzae_c lower bound [fraction_reaction] | several | 1.1.1.37 | oryzae_NC_016616_1_2349163_2348180 | -
acetyl-CoA:oxaloacetate C-acetyltransferase (thioester-hydrolysing) | H2O0 [oryzae_c] + Acetyl-CoA0 [oryzae_c] + Oxaloacetate0 [oryzae_c] + 0.01 oryzae_CS_oryzae_c lower bound [fraction_reaction] → H+0 [oryzae_c] + CoA0 [oryzae_c] + Citrate0 [oryzae_c] | several | 2.3.3.3, 2.3.3.16, 2.3.3.1, 4.1.3.7 | oryzae_NC_016616_1_2353817_2355106 | -
citrate hydroxymutase | Citrate0 [oryzae_c] + 0.01 oryzae_ACONT_oryzae_c upper bound [fraction_reaction] ⇌ Isocitrate0 [oryzae_c] + 0.01 oryzae_ACONT_oryzae_c lower bound [fraction_reaction] | several | 4.2.1.3, 4.2.1.4 | oryzae_NC_016616_1_2342477_2345065 | -
isocitrate glyoxylate-lyase (succinate-forming) | Isocitrate0 [oryzae_c] + 0.01 oryzae_ICL_oryzae_c upper bound [fraction_reaction] ⇌ Glyoxalate0 [oryzae_c] + Succinate0 [oryzae_c] + 0.01 oryzae_ICL_oryzae_c lower bound [fraction_reaction] | several | 4.1.3.1 | NC_016616_1_9345_10649 | -
acetyl-CoA:glyoxylate C-acetyltransferase (thioester-hydrolysing, carboxymethyl-forming) | H2O0 [oryzae_c] + Glyoxalate0 [oryzae_c] + Acetyl-CoA0 [oryzae_c] + 0.01 oryzae_MALS_oryzae_c lower bound [fraction_reaction] → H+0 [oryzae_c] + CoA0 [oryzae_c] + L-Malate0 [oryzae_c] | several | 2.3.3.9, 4.1.3.2 | NC_016616_1_16582_18153 | -
isocitrate glyoxylate-lyase (succinate-forming) | D-threo-Isocitric acid0 [oryzae_c] + 0.01 oryzae_rxn15045_oryzae_c0_oryzae_c upper bound [fraction_reaction] ⇌ Glyoxalate0 [oryzae_c] + Succinate0 [oryzae_c] + 0.01 oryzae_rxn15045_oryzae_c0_oryzae_c lower bound [fraction_reaction] | several | 4.1.3.1 | NC_016616_1_9345_10649 | -
isocitrate glyoxylate-lyase (succinate-forming) | D-erythro-Isocitric acid0 [oryzae_c] + 0.01 oryzae_rxn15046_oryzae_c0_oryzae_c upper bound [fraction_reaction] ⇌ Glyoxalate0 [oryzae_c] + Succinate0 [oryzae_c] + 0.01 oryzae_rxn15046_oryzae_c0_oryzae_c lower bound [fraction_reaction] | several | 4.1.3.1 | NC_016616_1_9345_10649 | -
isocitrate hydro-lyase (cis-aconitate-forming) | Isocitrate0 [oryzae_c] + 0.01 oryzae_ACONTb_oryzae_c upper bound [fraction_reaction] ⇌ H2O0 [oryzae_c] + cis-Aconitate0 [oryzae_c] + 0.01 oryzae_ACONTb_oryzae_c lower bound [fraction_reaction] | several | 4.2.1.3, 4.2.1.4 | oryzae_NC_016616_1_2342477_2345065 | -
citrate hydro-lyase (cis-aconitate-forming) | Citrate0 [oryzae_c] + 0.01 oryzae_ACONTa_oryzae_c upper bound [fraction_reaction] ⇌ H2O0 [oryzae_c] + cis-Aconitate0 [oryzae_c] + 0.01 oryzae_ACONTa_oryzae_c lower bound [fraction_reaction] | several | 4.2.1.3, 4.2.1.4 | oryzae_NC_016616_1_2342477_2345065 | -
isocitrate hydro-lyase (cis-aconitate-forming) | D-threo-Isocitric acid0 [oryzae_c] + 0.01 oryzae_rxn15280_oryzae_c0_oryzae_c upper bound [fraction_reaction] ⇌ H2O0 [oryzae_c] + cis-Aconitate0 [oryzae_c] + 0.01 oryzae_rxn15280_oryzae_c0_oryzae_c lower bound [fraction_reaction] | several | 4.2.1.3, 4.2.1.4 | oryzae_NC_016616_1_2342477_2345065 | -
isocitrate hydro-lyase (cis-aconitate-forming) | D-erythro-Isocitric acid0 [oryzae_c] + 0.01 oryzae_rxn15281_oryzae_c0_oryzae_c upper bound [fraction_reaction] ⇌ H2O0 [oryzae_c] + cis-Aconitate0 [oryzae_c] + 0.01 oryzae_rxn15281_oryzae_c0_oryzae_c lower bound [fraction_reaction] | several | 4.2.1.3, 4.2.1.4 | oryzae_NC_016616_1_2342477_2345065 | -
citrate hydroxymutase | Citrate0 [oryzae_c] + 0.01 oryzae_rxn15171_oryzae_c0_oryzae_c upper bound [fraction_reaction] ⇌ D-threo-Isocitric acid0 [oryzae_c] + 0.01 oryzae_rxn15171_oryzae_c0_oryzae_c lower bound [fraction_reaction] | several | 4.2.1.3, 4.2.1.4 | oryzae_NC_016616_1_2342477_2345065 | -
citrate hydroxymutase | Citrate0 [oryzae_c] + 0.01 oryzae_rxn15172_oryzae_c0_oryzae_c upper bound [fraction_reaction] ⇌ D-erythro-Isocitric acid0 [oryzae_c] + 0.01 oryzae_rxn15172_oryzae_c0_oryzae_c lower bound [fraction_reaction] | several | 4.2.1.3, 4.2.1.4 | oryzae_NC_016616_1_2342477_2345065 | -

Genes: oryzae_NC_016616_1_2349163_2348180, oryzae_NC_016616_1_2353817_2355106, NC_016616_1_16582_18153, NC_016616_1_9345_10649, oryzae_NC_016616_1_2342477_2345065

Subsystem: glyoxylate cycle